One subsystem of Path2Models BMID000000142273, a genome-scale metabolic model of Escherichia coli (strain ATCC 9637 / CCM 2024 / DSM 1116 / NCIMB 8666 / NRRL B-766 / W): 16 reactions and 23 genes.
The model assigns no subsystems; reactions are grouped by the KEGG pathway of their KEGG reaction, so a group may be only a fragment of its pathway. Arrows are two-way because the pipeline did not curate directions.

1. Acetyl-CoA:acetyl-CoA C-acetyltransferase, EC 2.3.1.16, 2.3.1.9
   CoA + acetoacetyl-CoA(4-) <=> 2 acetyl-CoA(4-)  (intracellular)
   Genes: ECW_m3089

2. 1-Deoxy-D-xylulose-5-phosphate pyruvate-lyase (carboxylating), EC 2.2.1.7
   H(+) + pyruvate + D-glyceraldehyde 3-phosphate <=> CO(2) + 1-deoxy-D-xylulose 5-phosphate(2-)  (intracellular)
   Genes: ECW_m0489 or MetaCyc_GJE5_488_MONOMER

3. 1-Deoxy-D-xylulose-5-phosphate isomeroreductase, EC 1.1.1.267
   H(+) + NADPH + 1-deoxy-D-xylulose 5-phosphate(2-) <=> 2-C-methyl-D-erythritol 4-phosphate(2-) + NADP(+)  (intracellular)
   Genes: ECW_m0169 or MetaCyc_GJE5_169_MONOMER

4. CTP: 2-C-Methyl-D-erythritol 4-phosphate cytidylyltransferase, EC 2.7.7.60
   H(+) + diphosphate(3-) + 4-CDP-2-C-methyl-D-erythritol(2-) <=> H(+) + 2-C-methyl-D-erythritol 4-phosphate(2-) + CTP(3-)  (intracellular)
   Genes: ECW_m2953 or MetaCyc_GJE5_2949_MONOMER

5. dimethyallyl diphosphate:NADP+ oxidoreductase, EC 1.17.1.2
   Dimethylallyl diphosphate + H2O + NADP(+) <=> H(+) + NADPH + 1-hydroxy-2-methyl-2-(E)-butenyl 4-diphosphate  (intracellular)
   Genes: ECW_m0028 or MetaCyc_GJE5_28_MONOMER

6. (E)-4-hydroxy-3-methylbut-2-en-1-yl-diphosphate:oxidized ferredoxin oxidoreductase (hydrating), EC 1.17.7.1
   H(+) + 2-C-methyl-D-erythritol 2,4-cyclic diphosphate(2-) + 2 reduced ferredoxin <=> 2 oxidized ferredoxin + H2O + 1-hydroxy-2-methyl-2-(E)-butenyl 4-diphosphate  (intracellular)
   Genes: ECW_m2740 or MetaCyc_GJE5_2736_MONOMER

7. R08210, EC 1.17.1.2
   Dimethylallyl diphosphate + H2O + NAD(+) <=> H(+) + NADH(2-) + 1-hydroxy-2-methyl-2-(E)-butenyl 4-diphosphate  (intracellular)
   Genes: ECW_m0028

8. isopentenyl-diphosphate:NAD(P)+ oxidoreductase, EC 1.17.1.2
   H2O + NADP(+) + Isopentenyl diphosphate <=> H(+) + NADPH + 1-hydroxy-2-methyl-2-(E)-butenyl 4-diphosphate  (intracellular)
   Genes: ECW_m0028 or MetaCyc_GJE5_28_MONOMER

9. isopentenyl-diphosphate:NAD+ oxidoreductase, EC 1.17.1.2
   H2O + NAD(+) + Isopentenyl diphosphate <=> H(+) + NADH(2-) + 1-hydroxy-2-methyl-2-(E)-butenyl 4-diphosphate  (intracellular)
   Genes: ECW_m0028

10. ATP:4-(Cytidine 5'-diphospho)-2-C-methyl-D-erythritol 2-phosphotransferase, EC 2.7.1.148
   H(+) + 4-CDP-2-C-methyl-D-erythritol 2-phosphate + ADP <=> 4-CDP-2-C-methyl-D-erythritol(2-) + ATP  (intracellular)
   Genes: ECW_m1294 or MetaCyc_GJE5_1291_MONOMER

11. 2-Phospho-4-(cytidine 5'-diphospho)-2-C-methyl-D-erythritol CMP-lyase (cyclizing), EC 4.6.1.12
   4-CDP-2-C-methyl-D-erythritol 2-phosphate <=> 2-C-methyl-D-erythritol 2,4-cyclic diphosphate(2-) + CMP  (intracellular)
   Genes: ECW_m2952 or MetaCyc_GJE5_2948_MONOMER

12. Isopentenyl-diphosphate delta3-delta2-isomerase, EC 5.3.3.2
   Dimethylallyl diphosphate <=> Isopentenyl diphosphate  (intracellular)
   Genes: ECW_m3142 or MetaCyc_GJE5_3136_MONOMER

13. GPPSYN-RXN, EC 2.5.1.1, 2.5.1.10, 2.5.1.29
   Dimethylallyl diphosphate + Isopentenyl diphosphate <=> Geranyl diphosphate + diphosphate(3-)  (intracellular)
   Genes: ECW_m0490 or MetaCyc_GJE5_489_MONOMER

14. Geranyl-diphosphate:isopentenyl-diphosphate geranyltrans-transferase, EC 2.5.1.1, 2.5.1.10, 2.5.1.29
   Geranyl diphosphate + Isopentenyl diphosphate <=> diphosphate(3-) + Farnesyl diphosphate  (intracellular)
   Genes: ECW_m0490 or MetaCyc_GJE5_489_MONOMER

15. (2E,6E)-farnesyl-diphosphate:isopentenyl-diphosphate cistransferase (adding 8 isopentenyl units), EC 2.5.1.31
   Farnesyl diphosphate + 8 Isopentenyl diphosphate <=> 8 diphosphate(3-) + Undecaprenyl diphosphate  (intracellular)
   Genes: ECW_m0170 or MetaCyc_GJE5_170_MONOMER

16. (2E,6E)-farnesyl-diphosphate:isopentenyl-diphosphate farnesyltranstransferase (adding 5 isopentenyl units), EC 2.5.1.90
   Farnesyl diphosphate + 5 Isopentenyl diphosphate <=> 5 diphosphate(3-) + all-trans-Octaprenyl diphosphate  (intracellular)
   Genes: ECW_m3459 or MetaCyc_GJE5_3450_MONOMER

Genes: ECW_m3089, ECW_m0489, MetaCyc_GJE5_488_MONOMER, ECW_m0169, MetaCyc_GJE5_169_MONOMER, ECW_m2953, MetaCyc_GJE5_2949_MONOMER, ECW_m1294, MetaCyc_GJE5_1291_MONOMER, ECW_m2952, MetaCyc_GJE5_2948_MONOMER, ECW_m2740, MetaCyc_GJE5_2736_MONOMER, ECW_m0028, MetaCyc_GJE5_28_MONOMER, ECW_m3142, MetaCyc_GJE5_3136_MONOMER, ECW_m0490, MetaCyc_GJE5_489_MONOMER, ECW_m0170, MetaCyc_GJE5_170_MONOMER, ECW_m3459, MetaCyc_GJE5_3450_MONOMER

Subsystem: Terpenoid backbone biosynthesis